One subsystem of NT5046 (franciscozorrilla/melanie_screen_GEMs), a genome-scale metabolic model of an organism or community that the file does not name: 18 reactions and 14 genes.
The model file names no subsystems; reactions are grouped by the subsystem or pathway that their identifiers have in BiGG, VMH, KEGG or MetaCyc, so a group may be only a fragment of its pathway.

1. Homoserine O trans acetylase, EC 2.3.1.31
   Acetyl-CoA + L-Homoserine ⇌ CoA + O Acetyl L homoserine  (cytosol)
   Genes: NZ_CP027002_1_238 or NZ_CP027002_1_2419

2. O acetylhomoserine  thiol  lyase, EC 2.5.1.49
   Hydrogen sulfide + O Acetyl L homoserine → Acetate + H+ + L-Homocysteine  (cytosol)
   Genes: NZ_CP027002_1_2419 or NZ_CP027002_1_289

3. Methionine synthase, EC 2.1.1.13
   5-Methyltetrahydrofolate + L-Homocysteine → H+ + L-Methionine + 5,6,7,8-Tetrahydrofolate  (cytosol)
   Genes: NZ_CP027002_1_2905 or NZ_CP027002_1_817

4. Methionine adenosyltransferase, EC 2.5.1.6
   ATP + H2O + L-Methionine → S-Adenosyl-L-methionine + Phosphate + Diphosphate  (cytosol)
   Genes: NZ_CP027002_1_1917 or NZ_CP027002_1_2532

5. Cytosine 5 methyltransferase, EC 2.1.1.37
   S-Adenosyl-L-methionine + Cytosine ⇌ S-Adenosyl-L-homocysteine + H+ + 5-Methylcytosine  (cytosol)
   Genes: NZ_CP027002_1_353

6. S-adenosylhomocysteine nucleosidase, EC 3.2.2.9
   S-Adenosyl-L-homocysteine + H2O → Adenine + S-Ribosyl-L-homocysteine  (cytosol)
   Genes: NZ_CP027002_1_1058 or NZ_CP027002_1_561

7. S-ribosylhomocysteine cleavage enzyme, EC 4.4.1.21
   S-Ribosyl-L-homocysteine → 4,5-dihydroxy-2,3-pentanedione + L-Homocysteine  (cytosol)
   Genes: NZ_CP027002_1_973

8. 4,5-dihydroxy-2,3-pentanedione cyclization (spontaneous)
   4,5-dihydroxy-2,3-pentanedione → H2O + 4-hydroxy-5-methyl-3(2H)-furanone  (cytosol)
   Genes: none (spontaneous)

9. METS, EC 2.1.1.13
   5-Methyltetrahydrofolate + L-Homocysteine → L-Methionine + 5,6,7,8-Tetrahydrofolate  (cytosol)
   Genes: NZ_CP027002_1_2905

10. Methionine g lyase, EC 4.4.1.11
   H2O + L-Methionine → 2-Oxobutanoate + Ammonium + Methanethiol  (cytosol)
   Genes: NZ_CP027002_1_595

11. Methionine oxidation (spontaneous)
   Hydrogen peroxide + L-Methionine → H2O + L-Methionine Sulfoxide  (cytosol)
   Genes: none (spontaneous)

12. L-methionine-S-oxide reductase, EC 1.8.4.14
   L-Methionine Sulfoxide + Reduced thioredoxin → H2O + L-Methionine + Oxidized thioredoxin  (cytosol)
   Genes: NZ_CP027002_1_1511

13. Methionine oxidation 2 (spontaneous)
   Hydrogen peroxide + L-Methionine → H2O + L-methionine-R-sulfoxide  (cytosol)
   Genes: none (spontaneous)

14. L-methionine-R-sulfoxide reductase, EC 1.8.4.14
   L-methionine-R-sulfoxide + Reduced thioredoxin → H2O + L-Methionine + Oxidized thioredoxin  (cytosol)
   Genes: NZ_CP027002_1_1511

15. Homoserine O-succinyltransferase, EC 2.3.1.46
   L-Homoserine + Succinyl-CoA → CoA + O-Succinyl-L-homoserine  (cytosol)
   Genes: NZ_CP027002_1_238

16. O-succinylhomoserine lyase (L-cysteine), EC 2.5.1.48
   L-Cysteine + O-Succinyl-L-homoserine → L-Cystathionine + H+ + Succinate  (cytosol)
   Genes: NZ_CP027002_1_2419

17. Cystathionine b-lyase, EC 4.4.1.8
   L-Cystathionine + H2O → L-Homocysteine + Ammonium + Pyruvate  (cytosol)
   Genes: NZ_CP027002_1_2419 or NZ_CP027002_1_779

18. O-succinylhomoserine lyase (H2S), EC 2.5.1.48
   Hydrogen sulfide + O-Succinyl-L-homoserine → H+ + L-Homocysteine + Succinate  (cytosol)
   Genes: NZ_CP027002_1_2419

Subsystem: Methionine Metabolism